A KEGG organism pathway
Organism: Halomicrobium sp. ZPS1 (Prokaryotes > Archaea > Methanobacteriota > Halomicrobium)
Genes are placed on KEGG's reference pathway by orthology. The organism may not use every step.
Only part of this genome's gene assignments is listed here.

[Reactions]
* L-Asparagine => L-Aspartate. L-Asparagine + H2O <=> L-Aspartate + Ammonia (R00485, EC 3.5.1.1). Catalysed by L-asparaginase / beta-aspartyl-peptidase: GBQ70_10665.
* 3-Cyano-L-alanine => gamma-Glutamyl-beta-cyanoalanine. 3-Cyano-L-alanine + L-Glutamate <=> gamma-Glutamyl-beta-cyanoalanine + H2O (R03970, EC 2.3.2.2). Catalysed by gamma-glutamyltranspeptidase / glutathione hydrolase: ggt (GBQ70_04740).
* 3-Aminopropiononitrile => gamma-Glutamyl-beta-aminopropiononitrile. 3-Aminopropiononitrile + L-Glutamate <=> gamma-Glutamyl-beta-aminopropiononitrile + H2O (R03971, EC 2.3.2.2). Catalysed by gamma-glutamyltranspeptidase / glutathione hydrolase: ggt.
* Glycine <=> L-Serine. 5,10-Methylenetetrahydrofolate + Glycine + H2O <=> Tetrahydrofolate + L-Serine (R00945, EC 2.1.2.1). Catalysed by glycine hydroxymethyltransferase: GBQ70_01740, GBQ70_14230.

This pathway is Cyanoamino acid metabolism - Halomicrobium sp. ZPS1.
KEGG pathway hazp00460
Class: Metabolism > Metabolism of other amino acids
